gsmnSCv4.0 (MEWorkbench/biocomponents): Reactions with no subsystem (part 1 of 2)
Organism: Streptomyces coelicolor A3(2)
808 reactions and 671 genes.

1. R14
   RIB + ATP -> R5P + ADP  (cytosol)
   Genes: SCO2748

2. R360
   RL5P <-> R5P  (cytosol)
   Genes: SCO0579

3. R361
   RL5P <-> R5P  (cytosol)
   Genes: SCO1224

4. R362
   RL5P <-> R5P  (cytosol)
   Genes: SCO2627

5. R363
   R1P <-> R5P  (cytosol)
   Genes: SCO7443

6. R364
   R5P + X5P <-> G3P + S7P  (cytosol)
   Genes: SCO1935

7. R260
   FDP <-> G3P + DHAP  (cytosol)
   Genes: SCO3649

8. R261
   DHAP <-> G3P  (cytosol)
   Genes: SCO1945

9. R262
   G3P + PI + NAD <-> NADH + 13PDG  (cytosol)
   Genes: SCO1947

10. R263
   G3P + PI + NAD <-> NADH + 13PDG  (cytosol)
   Genes: SCO7511

11. R264
   G3P + PI + NAD <-> NADH + 13PDG  (cytosol)
   Genes: SCO7040

12. R266
   13PDG + ADP <-> 3PG + ATP  (cytosol)
   Genes: SCO1946

13. R268
   3PG <-> 2PG  (cytosol)
   Genes: SCO4209

14. R269
   3PG <-> 2PG  (cytosol)
   Genes: SCO2576

15. R270
   3PG <-> 2PG  (cytosol)
   Genes: SCO6818

16. R271
   2PG <-> PEP  (cytosol)
   Genes: SCO3096

17. R272
   2PG <-> PEP  (cytosol)
   Genes: SCO7638

18. R273
   PEP + ADP -> PYR + ATP  (cytosol)
   Genes: SCO2014

19. R275
   PYR + LIPO -> ADLIPO + CO2  (cytosol)
   Genes: SCO2183

20. R279
   COA + ADLIPO -> DLIPO + ACCOA  (cytosol)
   Genes: SCO3815 and SCO3829

21. R179
   2A3KB + COA <-> ACCOA + GLY  (cytosol)
   Genes: SCO6800

22. R283
   ACCOA + OA -> COA + CIT  (cytosol)
   Genes: SCO2736

23. R286
   CIT <-> ICIT  (cytosol)
   Genes: SCO5999

24. R287
   ICIT + NADP -> NADPH + AKG + CO2  (cytosol)
   Genes: SCO7000

25. R90
   GABA + AKG -> SUCCSAL + GLU  (cytosol)
   Genes: SCO5676

26. R89
   GLU -> GABA + CO2  (cytosol)
   Genes: SCO3416

27. R173
   bALA + AKG <-> MALONATES + GLU  (cytosol)
   Genes: SCO5676

28. R209
   AKG + TYR <-> 4HPP + GLU  (cytosol)
   Genes: SCO4645

29. R210
   AKG + TYR <-> 4HPP + GLU  (cytosol)
   Genes: SCO4984

30. R211
   AKG + TYR <-> 4HPP + GLU  (cytosol)
   Genes: SCO5136

31. R212
   AKG + TYR <-> 4HPP + GLU  (cytosol)
   Genes: SCO6222

32. R213
   AKG + TYR <-> 4HPP + GLU  (cytosol)
   Genes: SCO1859

33. R214
   AKG + TYR <-> 4HPP + GLU  (cytosol)
   Genes: SCO2053

34. R215
   4HPP + O2 -> HOMOGEN + CO2  (cytosol)
   Genes: SCO2927

35. R216
   HOMOGEN + O2 -> MACAC  (cytosol)
   Genes: SCO1715

36. R217
   MACAC <-> FUACAC  (cytosol)

37. R218
   FUACAC -> FUM + ACTAC  (cytosol)
   Genes: SCO4580

38. R149
   ACTAC + ATP + COA -> AACCOA + AMP + PPi  (cytosol)
   Genes: SCO1393

39. R150
   ACTAC + SUCCOA <-> SUCC + AACCOA  (cytosol)
   Genes: SCO6703 and SCO6702

40. R336
   AACCOA + NADPH <-> SHYDROXYBUTANOYL + NADP  (cytosol)
   Genes: SCO3834

41. R337
   AACCOA + NADPH <-> SHYDROXYBUTANOYL + NADP  (cytosol)
   Genes: SCO5385

42. R338
   AACCOA + NADPH <-> SHYDROXYBUTANOYL + NADP  (cytosol)
   Genes: SCO0984

43. R339
   AACCOA + NADPH <-> SHYDROXYBUTANOYL + NADP  (cytosol)
   Genes: SCO1591

44. R340
   AACCOA + NADPH <-> SHYDROXYBUTANOYL + NADP  (cytosol)
   Genes: SCO6297

45. R341
   AACCOA + NADPH <-> SHYDROXYBUTANOYL + NADP  (cytosol)
   Genes: SCO6732

46. R342
   AACCOA + NADPH <-> SHYDROXYBUTANOYL + NADP  (cytosol)
   Genes: SCO6789

47. R343
   CROTONOYLCOA <-> SHYDROXYBUTANOYL  (cytosol)
   Genes: SCO6732

48. R344
   CROTONOYLCOA <-> SHYDROXYBUTANOYL  (cytosol)
   Genes: SCO6789

49. R345
   CROTONOYLCOA <-> SHYDROXYBUTANOYL  (cytosol)
   Genes: SCO0364

50. R346
   CROTONOYLCOA <-> SHYDROXYBUTANOYL  (cytosol)
   Genes: SCO4930

51. R347
   CROTONOYLCOA <-> SHYDROXYBUTANOYL  (cytosol)
   Genes: SCO5144

52. R348
   RHYDROXYBUTANOYL <-> SHYDROXYBUTANOYL  (cytosol)
   Genes: SCO6732

53. R349
   RHYDROXYBUTANOYL <-> SHYDROXYBUTANOYL  (cytosol)
   Genes: SCO6789

54. R668
   2 ACCOA <-> COA + AACCOA  (cytosol)
   Genes: SCO5399

55. R669
   AACCOA + 2 NADH <-> 2 NAD + C040COA  (cytosol)
   Genes: ((SCO0984 or SCO1591 or SCO6297) and (SCO0364 or SCO4930 or SCO5144)) or SCO6732 or SCO6789

56. R670
   AACCOA + ACCOA + 4 NADH <-> 4 NAD + C060COA + COA  (cytosol)
   Genes: (SCO0984 or SCO1591 or SCO6297 or SCO6732 or SCO6789) and (SCO0364 or SCO4930 or SCO5144 or SCO6732 or SCO6789) and (SCO1324 or SCO3079 or SCO4502 or SCO6701 or SCO6731 or SCO6788 or SCO6967)

57. R805
   C060COA + FAD -> FADH2 + CDA_int1  (cytosol)
   Genes: SCO3247

58. R806
   CDA_int1 + FADH2 + O2 -> EPOXY + FAD  (cytosol)
   Genes: SCO3245

59. R813
   EPOXY + THR + 2 TRP + 3 ASP + GLY + SER + NRP1 + NRP2 + NRP3 -> CDA  (cytosol)
   Genes: SCO3230 and SCO3231 and SCO3232

60. R671
   AACCOA + 2 ACCOA + 6 NADH <-> 6 NAD + C080COA + 2 COA  (cytosol)
   Genes: (SCO0984 or SCO1591 or SCO6297 or SCO6732 or SCO6789) and (SCO0364 or SCO4930 or SCO5144 or SCO6732 or SCO6789) and (SCO1324 or SCO3079 or SCO4502 or SCO6701 or SCO6731 or SCO6788 or SCO6967)

61. R293
   ADP + PI + SUCCOA <-> ATP + SUCC + COA  (cytosol)
   Genes: SCO4809 and SCO4808

62. R294
   ADP + PI + SUCCOA <-> ATP + SUCC + COA  (cytosol)
   Genes: SCO6586 and SCO6585

63. R411
   SUCC + MK + 2 H <-> FUM + MKH2  (cytosol)
   Genes: SCO0923 and SCO4856 and SCO5107 and SCO7109 and SCO0922 and SCO4855 and SCO5106 and SCO0924 and SCO4858 and SCO4857

64. R295
   FUM <-> MAL  (cytosol)
   Genes: SCO5044

65. R296
   FUM <-> MAL  (cytosol)
   Genes: SCO5042

66. R297
   MAL + NAD <-> NADH + OA  (cytosol)
   Genes: SCO4827

67. R284
   ACCOA + OA -> COA + CIT  (cytosol)
   Genes: SCO4388

68. R298
   CIT -> AC + OA  (cytosol)
   Genes: SCO2033

69. R300
   ATP + AC + COA -> AMP + PPi + ACCOA  (cytosol)
   Genes: SCO3563

70. R285
   ACCOA + OA -> COA + CIT  (cytosol)
   Genes: SCO5832

71. R299
   CIT -> AC + OA  (cytosol)
   Genes: SCO6471

72. R301
   ATP + AC + COA -> AMP + PPi + ACCOA  (cytosol)
   Genes: SCO5983

73. R313
   ACCOA + ATP + CO2 <-> MALCOA + ADP + PI  (cytosol)
   Genes: SCO2445

74. R335
   OPCOA + O2 + NADPH <-> MALCOA + NADP  (cytosol)

75. R652
   MALCOA + ACP -> MALACP + COA  (cytosol)
   Genes: SCO2387 and (SCO0549 or SCO1267 or SCO2389 or SCO3249 or SCO5887)

76. R654
   ACACP + 4 MALACP + 8 NADPH -> 8 NADP + C100000ACP + 4 CO2 + 4 ACP  (cytosol)
   Genes: (SCO0548 or SCO1266 or SCO1271 or SCO2388 or SCO2390 or SCO3246 or SCO3248 or SCO5886 or SCO5888 or SCO6564) and (SCO0330 or SCO1246 or SCO1815 or SCO1831 or SCO4681) and SCO1814

77. R653
   ACCOA + ACP -> ACACP + COA  (cytosol)
   Genes: (SCO0548 or SCO1266 or SCO1271 or SCO2388 or SCO2390 or SCO3246 or SCO3248 or SCO5886 or SCO5888 or SCO6564) and (SCO0549 or SCO1267 or SCO2389 or SCO3249 or SCO5887)

78. R655
   ACACP + 5 MALACP + 10 NADPH -> 10 NADP + C120ACP + 5 CO2 + 5 ACP  (cytosol)
   Genes: (SCO0548 or SCO1266 or SCO1271 or SCO2388 or SCO2390 or SCO3246 or SCO3248 or SCO5886 or SCO5888 or SCO6564) and (SCO0330 or SCO1246 or SCO1815 or SCO1831 or SCO4681) and SCO1814

79. R663
   PROPIONYLCOA + ACP -> PROPIONYLACP + COA  (cytosol)
   Genes: SCO2387 and (SCO0549 or SCO1267 or SCO2389 or SCO3249 or SCO5887)

80. R664
   PROPIONYLACP + 6 MALACP + 12 NADPH -> 12 NADP + C150ACP + 6 CO2 + 6 ACP  (cytosol)
   Genes: (SCO0548 or SCO1266 or SCO1271 or SCO2388 or SCO2390 or SCO3246 or SCO3248 or SCO5886 or SCO5888 or SCO6564) and (SCO0330 or SCO1246 or SCO1815 or SCO1831 or SCO4681) and SCO1814

81. R760
   ACP -> 4PPNTE  (cytosol)
   Genes: SCO0046

82. R757
   4PPNTE + ATP -> PPi + DPCOA  (cytosol)
   Genes: SCO5568

83. R758
   DPCOA + ATP -> ADP + COA  (cytosol)
   Genes: SCO1996

84. R792
   0.188 NAD + 0.168 NADP + 0.163 COA + 0.012 ACP + 0.146 MK + 0.281 THF + 0.274 FMN + 0.159 FAD -> SMALLMOLECULES  (cytosol)

85. R793
   0.412 Protein + 0.167 RNA + 0.036 DNA + 0.027 PHOSPHOLIPID + 0.018 TAG + 0.03 SMALLMOLECULES + 0.11 PEPTIDOGLYCAN + 0.044 CARBOHYDRATE + 0.066 TEICH + 47 ATP -> BIOMASS + 47 ADP + 47 PI  (cytosol)

86. R672
   GL3P + 0.094 C140ACP + 0.294 C150ACP + 0.262 C160ACP + 0.293 C170ACP + 0.057 C181ACP -> AGL3P + ACP  (cytosol)

87. R675
   AGL3P + 0.094 C140ACP + 0.294 C150ACP + 0.262 C160ACP + 0.293 C170ACP + 0.057 C181ACP -> PA + ACP  (cytosol)
   Genes: SCO1228

88. R678
   PA + CTP <-> CDPDG + PPi  (cytosol)
   Genes: SCO5628

89. R679
   CDPDG + SER <-> CMP + PS  (cytosol)
   Genes: SCO6467

90. R680
   PS -> PE + CO2  (cytosol)
   Genes: SCO6468

91. R790
   1.089 PE + 0.25 PG + 0.052 CL -> PHOSPHOLIPID  (cytosol)

92. R682
   CDPDG + GL3P <-> CMP + PGP  (cytosol)
   Genes: SCO1389

93. R683
   CDPDG + GL3P <-> CMP + PGP  (cytosol)
   Genes: SCO1527

94. R684
   CDPDG + GL3P <-> CMP + PGP  (cytosol)
   Genes: SCO5753

95. R685
   PGP -> PI + PG  (cytosol)

96. R686
   CDPDG + PG -> CMP + CL  (cytosol)

97. R676
   AGL3P + 0.094 C140ACP + 0.294 C150ACP + 0.262 C160ACP + 0.293 C170ACP + 0.057 C181ACP -> PA + ACP  (cytosol)
   Genes: SCO1566

98. R677
   AGL3P + 0.094 C140ACP + 0.294 C150ACP + 0.262 C160ACP + 0.293 C170ACP + 0.057 C181ACP -> PA + ACP  (cytosol)
   Genes: SCO2122

99. R673
   DHAP + 0.094 C140ACP + 0.294 C150ACP + 0.262 C160ACP + 0.293 C170ACP + 0.057 C181ACP -> ADHAP + ACP  (cytosol)

100. R674
   ADHAP + NADPH -> AGL3P + NADP  (cytosol)

101. R787
   1.244 GL3P + 0.05 C140ACP + 1.677 C150ACP + 0.421 C160ACP + 1.57 C170ACP + 0.014 C181ACP -> TAG + 3.732 ACP + 1.244 PI  (cytosol)

102. R665
   PROPIONYLACP + 7 MALACP + 14 NADPH -> 14 NADP + C170ACP + 7 CO2 + 7 ACP  (cytosol)
   Genes: (SCO0548 or SCO1266 or SCO1271 or SCO2388 or SCO2390 or SCO3246 or SCO3248 or SCO5886 or SCO5888 or SCO6564) and (SCO0330 or SCO1246 or SCO1815 or SCO1831 or SCO4681) and SCO1814

103. R656
   ACACP + 6 MALACP + 12 NADPH -> 12 NADP + C140ACP + 6 CO2 + 6 ACP  (cytosol)
   Genes: (SCO0548 or SCO1266 or SCO1271 or SCO2388 or SCO2390 or SCO3246 or SCO3248 or SCO5886 or SCO5888 or SCO6564) and (SCO0330 or SCO1246 or SCO1815 or SCO1831 or SCO4681) and SCO1814

104. R657
   ACACP + 6 MALACP + 11 NADPH -> 11 NADP + C141ACP + 6 CO2 + 6 ACP  (cytosol)
   Genes: (SCO0548 or SCO1266 or SCO1271 or SCO2388 or SCO2390 or SCO3246 or SCO3248 or SCO5886 or SCO5888 or SCO6564) and (SCO0330 or SCO1246 or SCO1815 or SCO1831 or SCO4681) and SCO1814

105. R658
   ACACP + 7 MALACP + 14 NADPH -> 14 NADP + C160ACP + 7 CO2 + 7 ACP  (cytosol)
   Genes: (SCO0548 or SCO1266 or SCO1271 or SCO2388 or SCO2390 or SCO3246 or SCO3248 or SCO5886 or SCO5888 or SCO6564) and (SCO0330 or SCO1246 or SCO1815 or SCO1831 or SCO4681) and SCO1814

106. R659
   ACACP + 7 MALACP + 13 NADPH -> 13 NADP + C161ACP + 7 CO2 + 7 ACP  (cytosol)
   Genes: (SCO0548 or SCO1266 or SCO1271 or SCO2388 or SCO2390 or SCO3246 or SCO3248 or SCO5886 or SCO5888 or SCO6564) and (SCO0330 or SCO1246 or SCO1815 or SCO1831 or SCO4681) and SCO1814

107. R660
   ACACP + 8 MALACP + 16 NADPH -> 16 NADP + C180ACP + 8 CO2 + 8 ACP  (cytosol)
   Genes: (SCO0548 or SCO1266 or SCO1271 or SCO2388 or SCO2390 or SCO3246 or SCO3248 or SCO5886 or SCO5888 or SCO6564) and (SCO0330 or SCO1246 or SCO1815 or SCO1831 or SCO4681) and SCO1814

108. R661
   ACACP + 8 MALACP + 15 NADPH -> 15 NADP + C181ACP + 8 CO2 + 8 ACP  (cytosol)
   Genes: (SCO0548 or SCO1266 or SCO1271 or SCO2388 or SCO2390 or SCO3246 or SCO3248 or SCO5886 or SCO5888 or SCO6564) and (SCO0330 or SCO1246 or SCO1815 or SCO1831 or SCO4681) and SCO1814

109. R662
   ACACP + 8 MALACP + 14 NADPH -> 14 NADP + C182ACP + 8 CO2 + 8 ACP  (cytosol)
   Genes: (SCO0548 or SCO1266 or SCO1271 or SCO2388 or SCO2390 or SCO3246 or SCO3248 or SCO5886 or SCO5888 or SCO6564) and (SCO0330 or SCO1246 or SCO1815 or SCO1831 or SCO4681) and SCO1814

110. R666
   ACACP + 2 MALACP + 4 NADPH -> 4 NADP + C060ACP + 2 CO2 + 2 ACP  (cytosol)
   Genes: (SCO0548 or SCO1266 or SCO1271 or SCO2388 or SCO2390 or SCO3246 or SCO3248 or SCO5886 or SCO5888 or SCO6564) and (SCO0330 or SCO1246 or SCO1815 or SCO1831 or SCO4681) and SCO1814

111. R667
   C060ACP + COA -> C060COA + ACP  (cytosol)
   Genes: SCO2387 and (SCO0549 or SCO1267 or SCO2389 or SCO3249 or SCO5887)

112. R794
   8 MALCOA -> C16H17O8 + 8 COA + 8 CO2  (cytosol)
   Genes: SCO5082 and SCO5084 and SCO5085 and SCO5087 and SCO5088 and SCO5089

113. R795
   C16H17O8 + NADPH -> C16H20O9 + NADP  (cytosol)
   Genes: SCO5086

114. R796
   C16H20O9 -> C16H16O7  (cytosol)
   Genes: SCO5090

115. R797
   C16H16O7 -> C16H14O6_1  (cytosol)
   Genes: SCO5091

116. R798
   C16H14O6_1 + 2 NADPH -> C16H16O5 + 2 NADP  (cytosol)

117. R799
   C16H16O5 + 0.5 O2 + NAD -> C16H14O6_2 + NADH  (cytosol)
   Genes: SCO5076 and SCO5077 and SCO5078 and SCO5079 and SCO5080 and SCO5081

118. R800
   2 C16H14O6_2 + NAD -> C32H26O12 + NADH  (cytosol)
   Genes: SCO5092

119. R801
   C32H26O12 + O2 -> ACT  (cytosol)
   Genes: SCO5081

120. R387
   ACCOA + GLX -> COA + MAL  (cytosol)
   Genes: SCO6243

121. R311
   MAL + NAD -> CO2 + NADH + PYR  (cytosol)
   Genes: SCO2951

122. R276
   PYR + LIPO -> ADLIPO + CO2  (cytosol)
   Genes: SCO2371

123. R277
   PYR + LIPO -> ADLIPO + CO2  (cytosol)
   Genes: SCO7124

124. R278
   PYR + LIPO -> ADLIPO + CO2  (cytosol)
   Genes: SCO1270 and SCO1269

125. R307
   PYR + ATP + PI -> PEP + AMP + PPi  (cytosol)
   Genes: SCO0208

126. R274
   PEP + ADP -> PYR + ATP  (cytosol)
   Genes: SCO5423

127. R308
   PYR + ATP + PI -> PEP + AMP + PPi  (cytosol)
   Genes: SCO2494

128. R384
   PEP + CO2 + GDP -> OA + GTP  (cytosol)
   Genes: SCO4979

129. R464
   OA + GLU <-> ASP + AKG  (cytosol)
   Genes: SCO4645

130. R98
   ORN + AKG -> GLUGSAL + GLU  (cytosol)
   Genes: SCO1223

131. R95
   GLUGSAL + NAD -> NADH + GLU  (cytosol)
   Genes: SCO5520

132. R219
   PHE + AKG <-> PHPYR + GLU  (cytosol)
   Genes: SCO4645

133. R220
   PHE + AKG <-> PHPYR + GLU  (cytosol)
   Genes: SCO4984

134. R221
   PHE + AKG <-> PHPYR + GLU  (cytosol)
   Genes: SCO5136

135. R222
   PHE + AKG <-> PHPYR + GLU  (cytosol)
   Genes: SCO6222

136. R223
   PHE + AKG <-> PHPYR + GLU  (cytosol)
   Genes: SCO1859

137. R224
   PHE + AKG <-> PHPYR + GLU  (cytosol)
   Genes: SCO2053

138. R225
   PHE + AKG <-> PHPYR + GLU  (cytosol)
   Genes: SCO3944

139. R419
   GLU + NH3 + ATP -> GLN + ADP + PI  (cytosol)
   Genes: SCO1613

140. R93
   GLN -> GLU + NH3  (cytosol)
   Genes: SCO7049

141. R420
   GLU + NH3 + ATP -> GLN + ADP + PI  (cytosol)
   Genes: SCO2198

142. R423
   AKG + GLN + NADH <-> NAD + 2 GLU  (cytosol)
   Genes: SCO2026 and SCO2025

143. R421
   GLU + NH3 + ATP -> GLN + ADP + PI  (cytosol)
   Genes: SCO2210

144. R424
   AKG + GLN + NADH <-> NAD + 2 GLU  (cytosol)
   Genes: SCO1977

145. R422
   GLU + NH3 + ATP -> GLN + ADP + PI  (cytosol)
   Genes: SCO2241

146. R435
   GLN + 2 ATP + CO2 -> GLU + CAP + 2 ADP + PI  (cytosol)
   Genes: SCO1483 and SCO1484

147. R100
   ORN + CAP <-> CITR + PI  (cytosol)
   Genes: SCO5976

148. R436
   CITR + ASP + ATP <-> AMP + PPi + ARGSUCC  (cytosol)
   Genes: SCO7036

149. R437
   ARGSUCC <-> FUM + ARG  (cytosol)
   Genes: SCO1570

150. R96
   ARG -> CITR + NH3  (cytosol)
   Genes: SCO0613

151. R97
   ARG -> CITR + NH3  (cytosol)
   Genes: SCO5975

152. R786
   1.35 ALA + 0.352 ARG + 0.394 ASN + 0.391 ASP + 0.165 CYS + 0.382 GLN + 0.379 GLU + 2.015 GLY + 0.131 HIS + 0.477 ILE + 0.742 LEU + 0.499 LYS + 0.221 MET + 0.238 PHE + 0.422 PRO + 0.459 SER + 0.465 THR + 0.059 TRP + 0.159 TYR + 0.797 VAL + 40 ATP -> 40 ADP + 40 PI + Protein  (cytosol)
   Genes: SCO5547 and SCO5547 and SCO3795 and SCO3795 and SCO1501 and SCO1531 and SCO2504 and SCO3961 and SCO3792 and SCO1473 and SCO1663 and SCO4235 and SCO2571 and SCO2076 and SCO2615 and SCO1508 and SCO5699 and SCO3304 and SCO4839 and SCO1595 and SCO1594 and SCO1818

153. R591
   SAICAR <-> FUM + AICAR  (cytosol)
   Genes: SCO1254

154. R592
   AICAR + FTHF <-> THF + PRFICA  (cytosol)
   Genes: SCO4814

155. R593
   PRFICA <-> IMP  (cytosol)
   Genes: SCO4814

156. R638
   IMP + GTP + ASP -> GDP + PI + ASUC  (cytosol)
   Genes: SCO3629

157. R639
   ASUC <-> FUM + AMP  (cytosol)
   Genes: SCO1254

158. R721
   ASP + FUM -> ISUCC + SUCC  (cytosol)
   Genes: SCO3382

159. R171
   ISUCC -> OA + NH3  (cytosol)

160. R465
   OA + GLU <-> ASP + AKG  (cytosol)
   Genes: SCO4984

161. R99
   ORN + AKG -> GLUGSAL + GLU  (cytosol)
   Genes: SCO1284

162. R428
   GLUGSAL <-> P5C  (cytosol)

163. R94
   P5C + NAD -> NADH + GLU  (cytosol)
   Genes: SCO5520

164. R425
   AKG + NH3 + NADPH <-> GLU + NADP  (cytosol)
   Genes: SCO4683

165. R426
   GLU + ATP -> ADP + GLUP  (cytosol)
   Genes: SCO2587

166. R427
   GLUP + NADPH -> NADP + PI + GLUGSAL  (cytosol)
   Genes: SCO2585

167. R430
   GLU + ACCOA -> COA + NAGLU  (cytosol)

168. R431
   NAGLU + ATP -> ADP + NAGLUP  (cytosol)
   Genes: SCO1578

169. R432
   NAGLUP + NADPH -> NADP + PI + NAGLUS  (cytosol)
   Genes: SCO1580

170. R433
   NAGLUS + GLU -> AKG + NAORN  (cytosol)
   Genes: SCO1577

171. R181
   CADA + AKG -> PIPER + GLU  (cytosol)

172. R434
   NAORN + GLU -> ORN + NAGLU  (cytosol)
   Genes: SCO1579

173. R101
   ORN -> PTRSC + CO2  (cytosol)
   Genes: SCO6035

174. R102
   PTRSC + SAM -> SPRMD + 5MTA  (cytosol)
   Genes: SCO2455

175. R445
   OIVAL + GLU -> AKG + VAL  (cytosol)
   Genes: SCO5523

176. R183
   AMINOVAL + AKG -> GLUTSEMI + GLU  (cytosol)

177. R184
   GLUTSEMI + NAD -> GLUT + NADH  (cytosol)

178. R185
   GLUT + ATP + COA -> GLUTCOA + ADP + PI  (cytosol)

179. R186
   GLUTCOA + 2 NAD -> AACCOA + 2 NADH  (cytosol)

180. R446
   OIVAL + GLU -> AKG + VAL  (cytosol)
   Genes: SCO1546

181. R288
   AKG + LIPO -> SDLIPO + CO2  (cytosol)
   Genes: SCO5281

182. R289
   SDLIPO + COA -> DLIPO + SUCCOA  (cytosol)
   Genes: SCO2181

183. R280
   DLIPO + NAD -> LIPO + NADH  (cytosol)
   Genes: SCO0884

184. R106
   OXOMETHYLPENTANOATE + LIPO -> 2MBUTLIPO + CO2  (cytosol)
   Genes: SCO3817 and SCO3816

185. R108
   COA + 2MBUTLIPO -> DLIPO + 2MBUTCOA  (cytosol)
   Genes: SCO3815 and SCO3829

186. R109
   2MBUTCOA + MK -> 2MBECOA + MKH2  (cytosol)
   Genes: SCO1690

187. R112
   2MBECOA -> HMBUTCOA  (cytosol)
   Genes: SCO0364

188. R117
   HMBUTCOA + NAD -> MAACCOA + NADH  (cytosol)
   Genes: SCO6789

189. R121
   MAACCOA + COA -> PROPIONYLCOA + ACCOA  (cytosol)
   Genes: SCO1324

190. R388
   ACCOA + GLX -> COA + MAL  (cytosol)
   Genes: SCO0983

191. R312
   MAL + NAD -> CO2 + NADH + PYR  (cytosol)
   Genes: SCO5261

192. R309
   LAC + NAD <-> PYR + NADH  (cytosol)
   Genes: SCO2118

193. R310
   LLAC + NAD <-> PYR + NADH  (cytosol)

194. R314
   PYR + MK -> MKH2 + AC + CO2  (cytosol)
   Genes: SCO6155

195. R302
   ATP + AC + COA -> AMP + PPi + ACCOA  (cytosol)
   Genes: SCO6195

196. R457
   ACCOA + OIVAL -> COA + IPPMAL  (cytosol)
   Genes: SCO2528

197. R459
   IPPMAL <-> CBHCAP  (cytosol)
   Genes: SCO5553 and SCO5554

198. R460
   CBHCAP + NAD -> NADH + OICAP  (cytosol)
   Genes: SCO5522

199. R461
   OICAP -> MOP + CO2  (cytosol)

200. R139
   MOP + LIPO -> 3MBUTLIPO + CO2  (cytosol)
   Genes: SCO3817 and SCO3816

201. R141
   COA + 3MBUTLIPO -> DLIPO + 3MBUTCOA  (cytosol)
   Genes: SCO3815 and SCO3829

202. R142
   3MBUTCOA + MK -> 3MBECOA + MKH2  (cytosol)
   Genes: SCO1690

203. R146
   3MBECOA + ATP + CO2 -> MGLUTCOA + ADP + PI  (cytosol)
   Genes: SCO2777 and SCO2776

204. R147
   MGLUTCOA -> HMGLUTCOA  (cytosol)

205. R148
   HMGLUTCOA -> ACCOA + ACTAC  (cytosol)
   Genes: SCO2778

206. R458
   ACCOA + OIVAL -> COA + IPPMAL  (cytosol)
   Genes: SCO5529

207. R498
   SER + ACCOA -> COA + ASER  (cytosol)

208. R499
   ASER + H2S -> CYS + AC  (cytosol)
   Genes: SCO1028

209. R318
   AC + ATP -> ACETYLP + ADP  (cytosol)
   Genes: SCO5424

210. R319
   ACETYLP + COA -> ACCOA + PI  (cytosol)
   Genes: SCO5425

211. R501
   ACCOA + HSER <-> COA + OAHSER  (cytosol)

212. R502
   CYS + OAHSER -> LLCT + AC  (cytosol)
   Genes: SCO4958

213. R490
   LLCT -> HCYS + PYR + NH3  (cytosol)

214. R491
   HCYS + MTHPTGLU <-> THPTGLU + MET  (cytosol)
   Genes: SCO0985

215. R492
   HCYS + MTHF <-> THF + MET  (cytosol)
   Genes: SCO1657

216. R508
   MET + ATP -> PPi + PI + SAM  (cytosol)
   Genes: SCO1476

217. R188
   THF + SAP -> METTHF + NH3 + DHLIPOYLPROTEIN  (cytosol)
   Genes: SCO5472

218. R191
   DHLIPOYLPROTEIN + NAD -> NADH + LIPOYLPROTEIN  (cytosol)
   Genes: SCO0884

219. R190
   GLY + LIPOYLPROTEIN -> SAP + CO2  (cytosol)
   Genes: SCO1378

220. R192
   DHLIPOYLPROTEIN + NAD -> NADH + LIPOYLPROTEIN  (cytosol)
   Genes: SCO2180

221. R193
   DHLIPOYLPROTEIN + NAD -> NADH + LIPOYLPROTEIN  (cytosol)
   Genes: SCO4919

222. R189
   THF + SER <-> GLY + METTHF  (cytosol)
   Genes: SCO5470

223. R497
   THF + SER <-> GLY + METTHF  (cytosol)
   Genes: SCO4837

224. R585
   PRAM + ATP + GLY <-> ADP + PI + GAR  (cytosol)
   Genes: SCO4068

225. R586
   GAR + FTHF -> THF + FGAR  (cytosol)
   Genes: SCO4813

226. R587
   FGAR + ATP + GLN -> GLU + ADP + PI + FGAM  (cytosol)
   Genes: SCO4078 and SCO4079 and SCO4077

227. R588
   FGAM + ATP -> ADP + PI + AIR  (cytosol)
   Genes: SCO4087

228. R589
   AIR + CO2 + ATP -> CAIR + ADP + PI  (cytosol)
   Genes: SCO3059 and SCO3060

229. R590
   CAIR + ATP + ASP <-> ADP + PI + SAICAR  (cytosol)
   Genes: SCO4071

230. R455
   OXOMETHYLPENTANOATE + GLU -> AKG + ILE  (cytosol)
   Genes: SCO5523

231. R291
   AKG + 2 FERI + COA <-> CO2 + 2 FERO + SUCCOA  (cytosol)
   Genes: SCO6270 and SCO6269

232. R231
   H2SO3 + 6 FERO -> H2S + 6 FERI  (cytosol)
   Genes: SCO6102

233. R292
   AKG + 2 FERI + COA <-> CO2 + 2 FERO + SUCCOA  (cytosol)
   Genes: SCO4594 and SCO4595

234. R238
   NO2 + 6 FERO -> NH3 + 6 FERI  (cytosol)
   Genes: SCO6102

235. R418
   2 FERO + NADP <-> 2 FERI + NADPH  (cytosol)
   Genes: SCO0681

236. R132
   RMMALONYLCOA <-> SUCCOA  (cytosol)
   Genes: SCO6833

237. R133
   RMMALONYLCOA <-> SUCCOA  (cytosol)
   Genes: SCO4800

238. R134
   RMMALONYLCOA <-> SUCCOA  (cytosol)
   Genes: SCO6472

239. R135
   RMMALONYLCOA <-> SUCCOA  (cytosol)
   Genes: SCO4869

240. R136
   RMMALONYLCOA <-> SUCCOA  (cytosol)
   Genes: SCO5415

241. R137
   RMMALONYLCOA <-> SUCCOA  (cytosol)
   Genes: SCO6832

242. R480
   TETRAHYDRODIPICOLINATE + SUCCOA -> SAOPIM + COA  (cytosol)
   Genes: SCO1916

243. R481
   SAOPIM + GLU -> SDAPIM + AKG  (cytosol)
   Genes: SCO1577

244. R466
   OA + GLU <-> ASP + AKG  (cytosol)
   Genes: SCO5136

245. R467
   OA + GLU <-> ASP + AKG  (cytosol)
   Genes: SCO6222

246. R541
   PHPYR + GLU <-> AKG + PHE  (cytosol)
   Genes: SCO4645

247. R542
   PHPYR + GLU <-> AKG + PHE  (cytosol)
   Genes: SCO4984

248. R543
   PHPYR + GLU <-> AKG + PHE  (cytosol)
   Genes: SCO5136

249. R544
   PHPYR + GLU <-> AKG + PHE  (cytosol)
   Genes: SCO6222

250. R778
   ICHOR + AKG -> SHCHC + PYR + CO2  (cytosol)

251. R383
   PYR + ATP + CO2 -> ADP + OA + PI  (cytosol)
   Genes: SCO0546

252. R438
   2 PYR -> ACLAC + CO2  (cytosol)
   Genes: SCO5512 and SCO5513

253. R440
   ACLAC + NADPH -> NADP + DHMVA  (cytosol)
   Genes: SCO5514

254. R442
   DHMVA -> OIVAL  (cytosol)
   Genes: SCO3345

255. R750
   OIVAL + METTHF -> AKP + THF  (cytosol)
   Genes: SCO2256

256. R751
   AKP + NADPH -> NADP + PANT  (cytosol)
   Genes: SCO6562

257. R753
   PANT + bALA + ATP -> AMP + PPi + PNTO  (cytosol)
   Genes: SCO3383

258. R754
   PNTO + ATP -> ADP + 4PPNTO  (cytosol)
   Genes: SCO4738

259. R755
   4PPNTO + CTP + CYS -> CMP + PPi + 4PPNCYS  (cytosol)

260. R756
   4PPNCYS -> CO2 + 4PPNTE  (cytosol)

261. R571
   METTHF + dUMP + FADH2 <-> THF + DTMP + FAD  (cytosol)
   Genes: SCO5743

262. R572
   DTMP + ATP <-> DTDP + ADP  (cytosol)

263. R573
   DTDP + ATP <-> DTTP + ADP  (cytosol)
   Genes: SCO2612

264. R784
   0.448 dATP + 1.169 dCTP + 0.448 DTTP + 1.169 dGTP + 4.4 ATP -> 4.4 ADP + 4.4 PI + 3.236 PPi + DNA  (cytosol)
   Genes: SCO1380 and SCO1827 and SCO2003 and SCO2564 and SCO3541 and SCO3878 and SCO4067 and SCO4495 and SCO6084

265. R776
   THF + ATP + GLU <-> ADP + PI + THFG  (cytosol)
   Genes: SCO2614

266. R443
   DHMVA -> OIVAL  (cytosol)
   Genes: SCO1176

267. R444
   DHMVA -> OIVAL  (cytosol)
   Genes: SCO1888

268. R441
   ACLAC + NADPH -> NADP + DHMVA  (cytosol)
   Genes: SCO7154

269. R439
   2 PYR -> ACLAC + CO2  (cytosol)
   Genes: SCO2769

270. R448
   PYR + OBUT -> ABUT + CO2  (cytosol)
   Genes: SCO5512 and SCO5513

271. R450
   ABUT + NADPH -> NADP + DIHYDROXYMETHYLPENTANOATE  (cytosol)
   Genes: SCO5514

272. R452
   DIHYDROXYMETHYLPENTANOATE -> OXOMETHYLPENTANOATE  (cytosol)
   Genes: SCO3345

273. R107
   OXOMETHYLPENTANOATE + LIPO -> 2MBUTLIPO + CO2  (cytosol)
   Genes: SCO3831 and SCO3830

274. R456
   OXOMETHYLPENTANOATE + GLU -> AKG + ILE  (cytosol)
   Genes: SCO1546

275. R105
   ILE + NAD -> NADH + NH3 + OXOMETHYLPENTANOATE  (cytosol)
   Genes: SCO4089

276. R453
   DIHYDROXYMETHYLPENTANOATE -> OXOMETHYLPENTANOATE  (cytosol)
   Genes: SCO1176

277. R454
   DIHYDROXYMETHYLPENTANOATE -> OXOMETHYLPENTANOATE  (cytosol)
   Genes: SCO1888

278. R451
   ABUT + NADPH -> NADP + DIHYDROXYMETHYLPENTANOATE  (cytosol)
   Genes: SCO7154

279. R449
   PYR + OBUT -> ABUT + CO2  (cytosol)
   Genes: SCO2769

280. R476
   ASPSA + PYR -> DIHYDRODIPICOLINATE  (cytosol)
   Genes: SCO5744

281. R479
   DIHYDRODIPICOLINATE + NADH + NADPH -> NAD + NADP + TETRAHYDRODIPICOLINATE  (cytosol)
   Genes: SCO5739

282. R477
   ASPSA + PYR -> DIHYDRODIPICOLINATE  (cytosol)
   Genes: SCO1912

283. R478
   ASPSA + PYR -> DIHYDRODIPICOLINATE  (cytosol)
   Genes: SCO6292

284. R493
   PYR + NH3 + NADH <-> ALA + NAD  (cytosol)
   Genes: SCO1773

285. R711
   ALA <-> DALA  (cytosol)
   Genes: SCO4745

286. R712
   2 DALA + ATP -> ALAALA + ADP + PI  (cytosol)
   Genes: SCO5560

287. R788
   1.007 UDPNAM [cytosol] + 1.197 UDPNAG [cytosol] + 1.9 ALAALA [cytosol] + 0.95 ALA [cytosol] + 1.14 MDAPIM [cytosol] + 1.014 DGLUTAMATE [cytosol] + 0.973 GLY [cytosol] + 5.026 ATP [cytosol] -> PEPTIDOGLYCAN [cytosol] + 0.95 DALAxt [extra_organism] + 1.197 UDP [cytosol] + 1.007 UMP [cytosol] + 5.026 ADP [cytosol] + 5.026 PI [cytosol]
   Genes: SCO6060 and SCO2086 and SCO2089 and SCO2088 and SCO2087 and SCO2084 and SCO1326 and SCO7047

288. R559
   ATP + UMP <-> ADP + UDP  (cytosol)
   Genes: SCO1760

289. R818
   DALA + LAC + ATP -> ALALAC + ADP + PI  (cytosol)

290. R689
   PYR + G3P -> DX5P + CO2  (cytosol)
   Genes: SCO6768

291. R690
   DX5P + NADPH -> MDE4P + NADP  (cytosol)
   Genes: SCO5694

292. R691
   MDE4P + CTP -> CDPMDE + PPi  (cytosol)
   Genes: SCO4233

293. R692
   CDPMDE + ATP -> 2PCDPMDE + ADP  (cytosol)
   Genes: SCO3148

294. R693
   2PCDPMDE -> MDECPP + CMP  (cytosol)
   Genes: SCO4234

295. R694
   MDECPP + NADH -> NAD + HMB4PP  (cytosol)
   Genes: SCO5696

296. R696
   HMB4PP + NADH -> NAD + IPP  (cytosol)
   Genes: SCO5058

297. R697
   IPP <-> DMPP  (cytosol)
   Genes: SCO6750

298. R698
   DMPP + IPP -> GPP + PPi  (cytosol)
   Genes: SCO5250

299. R700
   GPP + IPP -> FPP + PPi  (cytosol)
   Genes: SCO5250

300. R702
   FPP + IPP -> GGPP + PPi  (cytosol)
   Genes: SCO5250

301. R704
   GGPP + IPP -> PPPP + PPi  (cytosol)
   Genes: SCO5250

302. R706
   PPPP + IPP -> HPPP + PPi  (cytosol)

303. R707
   HPPP + IPP -> HEPPP + PPi  (cytosol)
   Genes: SCO4583

304. R708
   HEPPP + IPP -> OPP + PPi  (cytosol)
   Genes: SCO4583

305. R709
   OPP + IPP -> NPP + PPi  (cytosol)

306. R782
   DHN + NPP -> PPi + CO2 + DMK  (cytosol)

307. R783
   DMK + SAM -> MKH2 + SAH  (cytosol)

308. R233
   NO3 + MKH2 -> MK + NO2 + 2 H  (cytosol)
   Genes: SCO0216 and SCO0217 and SCO0218 and SCO0219

309. R4
   GL3P + MK -> DHAP + MKH2  (cytosol)
   Genes: SCO1661

310. R681
   DHAP + NADH <-> GL3P + NAD  (cytosol)
   Genes: SCO5559

311. R5
   GL3P + MK -> DHAP + MKH2  (cytosol)
   Genes: SCO7005 and SCO7006

312. R723
   ISUCC + DHAP -> PI + QA  (cytosol)
   Genes: SCO2162

313. R724
   QA + PRPP -> NACN + CO2 + PPi  (cytosol)
   Genes: SCO3381

314. R727
   NACN + ATP -> PPi + NAAD  (cytosol)
   Genes: SCO2579

315. R728
   NAAD + ATP + NH3 -> NAD + AMP + PPi  (cytosol)
   Genes: SCO0506

316. R729
   NAAD + ATP + GLN -> NAD + AMP + PPi + GLU  (cytosol)
   Genes: SCO2238

317. R462
   MOP + GLU -> AKG + LEU  (cytosol)
   Genes: SCO5523

318. R138
   LEU + NAD -> NADH + NH3 + MOP  (cytosol)
   Genes: SCO4089

319. R140
   MOP + LIPO -> 3MBUTLIPO + CO2  (cytosol)
   Genes: SCO3831 and SCO3830

320. R463
   MOP + GLU -> AKG + LEU  (cytosol)
   Genes: SCO1546

321. R482
   SAOPIM + GLU -> SDAPIM + AKG  (cytosol)
   Genes: SCO3658

322. R483
   SDAPIM -> DAPIM + SUCC  (cytosol)
   Genes: SCO5139

323. R484
   DAPIM <-> MDAPIM  (cytosol)
   Genes: SCO5793

324. R485
   MDAPIM -> LYS + CO2  (cytosol)
   Genes: SCO5353

325. R180
   LYS -> CADA + CO2  (cytosol)
   Genes: SCO7311

326. R789
   0.518 POLYGP + 0.129 LYS + 0.129 UDPNAG + 0.129 ATP -> TEICH + 0.129 UDP + 0.129 ADP + 0.129 PI  (cytosol)

327. R486
   MDAPIM -> LYS + CO2  (cytosol)
   Genes: SCO6438

328. R495
   PHP + GLU -> AKG + 3PSER  (cytosol)
   Genes: SCO4366

329. R496
   3PSER -> PI + SER  (cytosol)
   Genes: SCO1808

330. R194
   SER -> PYR + NH3  (cytosol)
   Genes: SCO5469

331. R817
   LAC + NAD <-> PYR + NADH  (cytosol)

332. R195
   SER -> PYR + NH3  (cytosol)
   Genes: SCO4962

333. R506
   SER + HCYS -> LLCT  (cytosol)
   Genes: SCO3077

334. R507
   LLCT -> CYS + NH3 + OBUT  (cytosol)
   Genes: SCO3920

335. R196
   CYS -> H2S + PYR + NH3  (cytosol)
   Genes: SCO3920

336. R500
   ASER + H2S -> CYS + AC  (cytosol)
   Genes: SCO2910

337. R488
   CYS + OSLHSER -> LLCT + SUCC  (cytosol)
   Genes: SCO1294

338. R489
   CYS + OSLHSER -> LLCT + SUCC  (cytosol)
   Genes: SCO4958

339. R503
   OSLHSER + H2S -> HCYS + SUCC  (cytosol)
   Genes: SCO4958

340. R504
   OAHSER + H2S -> HCYS + AC  (cytosol)
   Genes: SCO4958

341. R187
   OBUT + O2 + PI -> PROPIONYLP + CO2  (cytosol)

342. R321
   PROPIONYLP + COA -> PROPIONYLCOA + PI  (cytosol)
   Genes: SCO5425

343. R128
   PROPIONYLCOA + CO2 + ATP -> SMMALONYLCOA + ADP + PI  (cytosol)
   Genes: SCO4381 and SCO4380

344. R131
   RMMALONYLCOA <-> SMMALONYLCOA  (cytosol)

345. R323
   SMMALONYLCOA -> PROPIONYLCOA + CO2  (cytosol)
   Genes: SCO5535

346. R129
   PROPIONYLCOA + CO2 + ATP -> SMMALONYLCOA + ADP + PI  (cytosol)
   Genes: SCO2777 and SCO2776

347. R324
   SMMALONYLCOA -> PROPIONYLCOA + CO2  (cytosol)
   Genes: SCO6284

348. R130
   PROPIONYLCOA + CO2 + ATP -> SMMALONYLCOA + ADP + PI  (cytosol)
   Genes: SCO4921 and SCO4926

349. R328
   MK + PROPIONYLCOA -> ACRCOA + MKH2  (cytosol)
   Genes: SCO1690

350. R331
   ACRCOA <-> HPCOA  (cytosol)
   Genes: SCO0364

351. R332
   ACRCOA <-> HPCOA  (cytosol)
   Genes: SCO4930

352. R333
   ACRCOA <-> HPCOA  (cytosol)
   Genes: SCO5144

353. R334
   HPCOA + NADP <-> OPCOA + NADPH  (cytosol)

354. R234
   NO3 + MKH2 -> MK + NO2 + 2 H  (cytosol)
   Genes: SCO4947 and SCO4948 and SCO4949 and SCO4950